One subsystem of SR_BR (itsamit/BovineGut), a genome-scale metabolic model of an organism or community that the file does not name: 11 reactions and 7 genes.
The model file names no subsystems; reactions are grouped by the subsystem or pathway that their identifiers have in BiGG, VMH, KEGG or MetaCyc, so a group may be only a fragment of its pathway.

1. L cysteinylglycine dipeptidase, EC 3.4.11.1, 3.4.11.2, 3.4.11.23
   Cys-Gly + H2O ⇌ Glycine + L-Cysteine  (c0sr)
   Genes: fig|6666666.1104745.peg.1364 or fig|6666666.1104745.peg.2866

2. gamma-L-Glutamyl-L-cysteine:glycine ligase (ADP-forming), EC 6.3.2.3
   gamma-Glutamylcysteine + ATP + Glycine → ADP + Phosphate + GSH + H+  (c0sr)

3. Glutathione:hydrogen-peroxide oxidoreductase, EC 1.11.1.9
   H2O2 + 2 GSH → 2 H2O + Oxidized glutathione  (c0sr)
   Genes: fig|6666666.1104745.peg.483 or fig|6666666.1104745.peg.483

4. Thiosulfate:thiol sulfurtransferase, EC 2.8.1.3
   2 GSH + H2S2O3 ⇌ H+ + Sulfite + Oxidized glutathione + H2S  (c0sr)
   Genes: fig|6666666.1104745.peg.655

5. L-Glutamate:L-cysteine gamma-ligase (ADP-forming), EC 6.3.2.2
   ATP + L-Glutamate + L-Cysteine → ADP + Phosphate + H+ + gamma-Glutamylcysteine  (c0sr)

6. Isocitrate:NADP+ oxidoreductase (decarboxylating), EC 1.1.1.42
   Isocitrate + NADP → NADPH + CO2 + 2-Oxoglutarate  (c0sr)

7. L cysteinylglycine dipeptidase, EC 3.4.11.1, 3.4.11.2, 3.4.11.23
   Cys-Gly + H2O ⇌ Glycine + L-Cysteine  (c0br)
   Genes: fig|6666666.1104739.peg.683 or fig|6666666.1104739.peg.1383

8. gamma-L-Glutamyl-L-cysteine:glycine ligase (ADP-forming), EC 6.3.2.3
   ATP + Glycine + gamma-Glutamylcysteine → ADP + Phosphate + H+ + GSH  (c0br)

9. Thiosulfate:thiol sulfurtransferase, EC 2.8.1.3
   2 GSH + H2S2O3 ⇌ Oxidized glutathione + H+ + Sulfite + H2S  (c0br)
   Genes: fig|6666666.1104739.peg.539

10. L-Glutamate:L-cysteine gamma-ligase (ADP-forming), EC 6.3.2.2
   ATP + L-Glutamate + L-Cysteine → gamma-Glutamylcysteine + ADP + Phosphate + H+  (c0br)

11. Isocitrate:NADP+ oxidoreductase (decarboxylating), EC 1.1.1.42
   NADP + Isocitrate → NADPH + CO2 + 2-Oxoglutarate  (c0br)

Subsystem: Glutathione metabolism